Inositol phosphate metabolism in Brachyspira pilosicoli 95 1000
Subsystem of AGORA2 Brachyspira pilosicoli 95 1000, a genome-scale metabolic model of Brachyspira pilosicoli 95 1000, version 2.01. It holds 5 reactions and 5 genes.

1. Myo-Inositol 1-Phosphatase, EC 3.1.3.25
   H2O + 1D-myo-inositol 1-phosphate(2-) → myo-inositol + phosphate  (cytosol)
   Genes: BP951000_RS02450

2. Myo-Inositol 3-Phosphatase, EC 3.1.3.25
   H2O + 1D-myo-inositol 3-phosphate(2-) → myo-inositol + phosphate  (cytosol)
   Genes: BP951000_RS02450

3. Myo-Inositol 4-Phosphatase, EC 3.1.3.25
   H2O + 1D-myo-inositol 4-phosphate(2-) → myo-inositol + phosphate  (cytosol)
   Genes: BP951000_RS02450

4. myo-Inositol-hexakisphosphate 6-phosphohydrolase
   H2O + myo-inositol hexakisphosphate(12-) ⇌ myo-inositol 1,3,4,5,6-pentakisphosphate(10-) + phosphate  (cytosol)
   Genes: BP951000_RS11350 or BP951000_RS11350 [WP_013245221.1] or serB [BP951000_RS01790]

5. ATP:1-phosphatidyl-1D-myo-inositol-4-phosphate 5-phosphotransferase
   ATP + 1-phosphatidyl-1D-myo-inositol 4-phosphate(3-) ⇌ ADP + H+ + phosphatidylinositol 4,5-bisphosphate  (cytosol)
   Genes: BP951000_RS05270 [WP_013244015.1] or BP951000_RS05675 [WP_013244096.1]

Genes: BP951000_RS02450, BP951000_RS11350, serB, BP951000_RS05270, BP951000_RS05675